One subsystem of Model Exported from COBRA Toolbox (Robaina/cgem_galapagos), a genome-scale metabolic model of Prochlorococcus marinus subsp. pastoris str. CCMP1986: 3 reactions and 2 genes.

1. CTP:phosphatidate cytidyltransferase
   CTP + Phosphatidate PG → Diphosphate + CDP-diacylglycerol  (cytoplasm)
   Genes: COBRAProtein381

2. CDP-diacylglycerol:sn-glycerol-3-phosphate 3-phosphatidyltransferase
   sn-Glycerol 3-phosphate + CDP-diacylglycerol → CMP + Phosphatidylglycerophosphate  (cytoplasm)
   Genes: COBRAProtein297

3. Phosphatidylglycerophosphate phosphohydrolase
   H2O + Phosphatidylglycerophosphate → Orthophosphate + Phosphatidylglycerol  (cytoplasm)

Subsystem: Glycerophospholipid metabolism